Sulfur metabolism - Staphylococcus aureus subsp. aureus ST228/10388 (MRSA)
KEGG pathway saut00920
Organism: Staphylococcus aureus subsp. aureus ST228/10388 (MRSA) (Prokaryotes > Bacteria > Bacilli > Staphylococcus)
Genes are placed on KEGG's reference pathway by orthology. The organism may not use every step.
Class: Metabolism > Energy metabolism

Cysteine biosynthesis, serine => cysteine (module M00021, complete in this genome):
(1) L-Serine => O-Acetyl-L-serine. L-Serine + Acetyl-CoA <=> O-Acetyl-L-serine + CoA (R00586, EC 2.3.1.30). Catalysed by serine O-acetyltransferase: cysE (SAI1T1_2004060).
(2) O-Acetyl-L-serine + Hydrogen sulfide => L-Cysteine. O-Acetyl-L-serine + Hydrogen sulfide <=> L-Cysteine + Acetate (R00897, EC 2.5.1.47). Catalysed by cysteine synthase: cysK (SAI1T1_2003810).

Further reactions:
- Sulfite <=> Hydrogen sulfide. Hydrogen sulfide + 3 NADP+ + 3 H2O <=> Sulfite + 3 NADPH + 3 H+ (R00858, EC 1.8.1.2). Catalysed by sulfite reductase (NADPH) flavoprotein alpha-component: SAI1T1_2019580.
- Thiosulfate => Tetrathionate. 2 Thiosulfate + Decylubiquinone <=> Tetrathionate + Decylubiquinol (R07177, EC 1.8.5.2). Catalysed by thiosulfate dehydrogenase (quinone) large subunit: SAI1T1_2005470.
- 3'-Phosphoadenylyl sulfate => Adenylyl sulfate. 3'-Phosphoadenylyl sulfate + H2O <=> Adenylyl sulfate + Orthophosphate (R00508, EC 3.1.3.7). Catalysed by bifunctional oligoribonuclease and PAP phosphatase NrnA: SAI1T1_2012430.
- O-Succinyl-L-homoserine + Hydrogen sulfide => Succinate + L-Homocysteine. O-Succinyl-L-homoserine + Hydrogen sulfide <=> L-Homocysteine + Succinate (R01288, EC 2.5.1.48). Catalysed by cystathionine gamma-synthase: SAI1T1_2002770.
- L-Homocysteine => Hydrogen sulfide. L-Homocysteine + H2O <=> Hydrogen sulfide + Ammonia + 2-Oxobutanoate (R01283, EC 4.4.1.2). Catalysed by cystathionine gamma-lyase / homocysteine desulfhydrase: yrhB (SAI1T1_2003360).
- Hydrogen sulfide => Polysulfide. n Hydrogen sulfide + n Quinone <=> Polysulfide + n Hydroquinone (R10152, EC 1.8.5.4). Catalysed by sulfide:quinone oxidoreductase: SAI1T1_2000470.
- L-Homoserine => O-Succinyl-L-homoserine. Succinyl-CoA + L-Homoserine <=> CoA + O-Succinyl-L-homoserine (R01777, EC 2.3.1.46). Catalysed by homoserine O-acetyltransferase/O-succinyltransferase: SAI1T1_2000100.
- Alkanesulfonate => Sulfite. Alkanesulfonate + Reduced FMN + Oxygen <=> Aldehyde + FMN + Sulfite + H2O (R07210, EC 1.14.14.5). Catalysed by FMN reductase: SAI1T1_2002600.
- Methanesulfonic acid => Sulfite. Methanesulfonic acid + Reduced FMN + Oxygen <=> FMN + Sulfite + H2O + Formaldehyde (R10206, EC 1.14.14.34, 1.14.14.5). Catalysed by FMN reductase: SAI1T1_2002600.

Modules complete in this genome:
- Cysteine biosynthesis, serine => cysteine (M00021)
